Methane metabolism in Spiroplasma chrysopicola DF-1
Subsystem of KBase model GCF_000400935.1, a genome-scale metabolic model of Spiroplasma chrysopicola DF-1. It holds 3 reactions and 4 genes.
The model file names no subsystems; reactions are grouped by the subsystem or pathway that their identifiers have in BiGG, VMH, KEGG or MetaCyc, so a group may be only a fragment of its pathway.

1. ATP:D-fructose-6-phosphate 1-phosphotransferase (rxn00545_c0), EC 2.7.1.11
   ATP + D-fructose-6-phosphate <=> ADP + H+ + D-fructose-1,6-bisphosphate  (cytosol)
   Genes: SCHRY_RS03230

2. D-Fructose-1,6-bisphosphate 1-phosphohydrolase (rxn00549_c0), EC 3.1.3.11
   H2O + D-fructose-1,6-bisphosphate => Phosphate + D-fructose-6-phosphate  (cytosol)
   Genes: SCHRY_RS04295

3. D-fructose-1,6-bisphosphate D-glyceraldehyde-3-phosphate-lyase (glycerone-phosphate-forming) (rxn00786_c0), EC 4.1.2.13
   D-fructose-1,6-bisphosphate <=> Glycerone-phosphate + Glyceraldehyde3-phosphate  (cytosol)
   Genes: SCHRY_RS04110 and SCHRY_RS05100